Biosynthesis of cofactors - Paracoccus zhejiangensis (part 2 of 2)
KEGG pathway pzh01240
Organism: Paracoccus zhejiangensis (Prokaryotes > Bacteria > Alphaproteobacteria > Paracoccus)
Derived from the reference map by orthology, which does not show that the pathway is active here.

## Riboflavin biosynthesis, plants and bacteria, GTP => riboflavin/FMN/FAD (module M00125, partly present)
7. 6,7-Dimethyl-8-(D-ribityl)lumazine => Riboflavin. 2 6,7-Dimethyl-8-(D-ribityl)lumazine <=> Riboflavin + 5-Amino-6-(1-D-ribitylamino)uracil (R00066, EC 2.5.1.9). Catalysed by riboflavin synthase: CX676_04515.
8. Riboflavin => FMN. ATP + Riboflavin <=> ADP + FMN (R00549, EC 2.7.1.26). Catalysed by riboflavin kinase / FMN adenylyltransferase: CX676_02980.
9. FMN => FAD. ATP + FMN <=> Diphosphate + FAD (R00161, EC 2.7.7.2). Catalysed by riboflavin kinase / FMN adenylyltransferase: CX676_02980.

## Pimeloyl-ACP biosynthesis, BioC-BioH pathway, malonyl-ACP => pimeloyl-ACP (module M00572, partly present)
1. Malonyl-[acyl-carrier protein] => Malonyl-[acp] methyl ester. Reaction R09543. No gene is listed for this step.
2. Malonyl-[acp] methyl ester => 3-Ketoglutaryl-[acp] methyl ester. Malonyl-[acp] methyl ester + Malonyl-[acyl-carrier protein] <=> 3-Ketoglutaryl-[acp] methyl ester + CO2 + Acyl-carrier protein (R10115, EC 2.3.1.179, 2.3.1.41). Catalysed by 3-oxoacyl-[acyl-carrier-protein] synthase I: CX676_02635, CX676_19605; 3-oxoacyl-[acyl-carrier-protein] synthase II: fabF (CX676_02260).
3. 3-Ketoglutaryl-[acp] methyl ester => 3-Hydroxyglutaryl-[acp] methyl ester. 3-Ketoglutaryl-[acp] methyl ester + NADPH + H+ <=> 3-Hydroxyglutaryl-[acp] methyl ester + NADP+ (R10116, EC 1.1.1.100). Catalysed by 3-oxoacyl-[acyl-carrier protein] reductase: CX676_05905, CX676_07525, fabG (CX676_08445), CX676_14225, CX676_20310.
4. 3-Hydroxyglutaryl-[acp] methyl ester => Enoylglutaryl-[acp] methyl ester. 3-Hydroxyglutaryl-[acp] methyl ester <=> Enoylglutaryl-[acp] methyl ester + H2O (R10117, EC 4.2.1.59). Catalysed by 3-hydroxyacyl-[acyl-carrier-protein] dehydratase: fabZ (CX676_05330).
5. Enoylglutaryl-[acp] methyl ester => Glutaryl-[acp] methyl ester. Enoylglutaryl-[acp] methyl ester + NADPH + H+ <=> Glutaryl-[acp] methyl ester + NADP+ (R10118, EC 1.3.1.10). Catalysed by enoyl-[acyl-carrier protein] reductase I: CX676_02630, CX676_06440.
6. Glutaryl-[acp] methyl ester => 3-Ketopimeloyl-[acp] methyl ester. Glutaryl-[acp] methyl ester + Malonyl-[acyl-carrier protein] <=> 3-Ketopimeloyl-[acp] methyl ester + CO2 + Acyl-carrier protein (R10119, EC 2.3.1.179, 2.3.1.41). Catalysed by 3-oxoacyl-[acyl-carrier-protein] synthase I: CX676_02635, CX676_19605; 3-oxoacyl-[acyl-carrier-protein] synthase II: fabF.
7. 3-Ketopimeloyl-[acp] methyl ester => 3-Hydroxypimeloyl-[acp] methyl ester. 3-Ketopimeloyl-[acp] methyl ester + NADPH + H+ <=> 3-Hydroxypimeloyl-[acp] methyl ester + NADP+ (R10120, EC 1.1.1.100). Catalysed by 3-oxoacyl-[acyl-carrier protein] reductase: CX676_05905, CX676_07525, fabG, CX676_14225, CX676_20310.
8. 3-Hydroxypimeloyl-[acp] methyl ester => Enoylpimeloyl-[acp] methyl ester. 3-Hydroxypimeloyl-[acp] methyl ester <=> Enoylpimeloyl-[acp] methyl ester + H2O (R10121, EC 4.2.1.59). Catalysed by 3-hydroxyacyl-[acyl-carrier-protein] dehydratase: fabZ.
9. Enoylpimeloyl-[acp] methyl ester => Pimeloyl-[acyl-carrier protein] methyl ester. Enoylpimeloyl-[acp] methyl ester + NADPH + H+ <=> Pimeloyl-[acyl-carrier protein] methyl ester + NADP+ (R10122, EC 1.3.1.10). Catalysed by enoyl-[acyl-carrier protein] reductase I: CX676_02630, CX676_06440.
10. Pimeloyl-[acyl-carrier protein] methyl ester => Pimeloyl-[acyl-carrier protein]. Reaction R09725. No gene is listed for this step.

## De novo pyrimidine biosynthesis, glutamine (+ PRPP) => UMP (module M00051, partly present)
1. L-Glutamine => Carbamoyl phosphate. 2 ATP + L-Glutamine + HCO3- + H2O <=> 2 ADP + Orthophosphate + L-Glutamate + Carbamoyl phosphate (R00575, EC 6.3.5.5). Catalysed by carbamoyl-phosphate synthase large subunit: CX676_11890; carbamoyl-phosphate synthase small subunit: CX676_06750.
2. Carbamoyl phosphate => N-Carbamoyl-L-aspartate. Carbamoyl phosphate + L-Aspartate <=> Orthophosphate + N-Carbamoyl-L-aspartate (R01397, EC 2.1.3.2). Catalysed by aspartate carbamoyltransferase catalytic subunit: pyrB (CX676_08465).
3. N-Carbamoyl-L-aspartate => (S)-Dihydroorotate. (S)-Dihydroorotate + H2O <=> N-Carbamoyl-L-aspartate (R01993, EC 3.5.2.3). Catalysed by dihydroorotase: CX676_08480, CX676_09350.
4. (S)-Dihydroorotate => Orotate. (S)-Dihydroorotate + Quinone <=> Orotate + Hydroquinone (R01868, EC 1.3.5.2). Catalysed by dihydroorotate dehydrogenase: CX676_02370.
5. Orotate + 5-Phospho-alpha-D-ribose 1-diphosphate => Orotidine 5'-phosphate. Orotidine 5'-phosphate + Diphosphate <=> Orotate + 5-Phospho-alpha-D-ribose 1-diphosphate (R01870, EC 2.4.2.10). Catalysed by orotate phosphoribosyltransferase: CX676_09355.
6. Orotidine 5'-phosphate => UMP. Orotidine 5'-phosphate <=> UMP + CO2 (R00965, EC 4.1.1.23). Catalysed by orotidine-5'-phosphate decarboxylase: CX676_17930.

## Ubiquinone biosynthesis, prokaryotes, chorismate (+ polyprenyl-PP) => ubiquinol (module M00117, partly present)
1. Chorismate <=> 4-Hydroxybenzoate. Reaction R01302. No gene is listed for this step.
2. 4-Hydroxybenzoate + all-trans-Polyprenyl diphosphate => 4-Hydroxy-3-polyprenylbenzoate. all-trans-Polyprenyl diphosphate + 4-Hydroxybenzoate <=> 4-Hydroxy-3-polyprenylbenzoate + Diphosphate (R05000, EC 2.5.1.39). Catalysed by 4-hydroxybenzoate polyprenyltransferase: ubiA (CX676_17185).
3. 4-Hydroxy-3-polyprenylbenzoate => 2-Polyprenylphenol. Reaction R04985. No gene is listed for this step.
4. 2-Polyprenylphenol => 2-Polyprenyl-6-hydroxyphenol. Reaction R08768. No gene is listed for this step.
5. 2-Polyprenyl-6-hydroxyphenol => 2-Polyprenyl-6-methoxyphenol. 2-Polyprenyl-6-hydroxyphenol + S-Adenosyl-L-methionine <=> 2-Polyprenyl-6-methoxyphenol + S-Adenosyl-L-homocysteine (R08769, EC 2.1.1.222). Catalysed by 2-polyprenyl-6-hydroxyphenyl methylase / 3-demethylubiquinone-9 3-methyltransferase: CX676_11430.
6. 2-Polyprenyl-6-methoxyphenol => 2-Methoxy-6-all-trans-polyprenyl-1,4-benzoquinol. 2-Polyprenyl-6-methoxyphenol + Oxygen <=> 2-Methoxy-6-all-trans-polyprenyl-1,4-benzoquinol + H2O (R12658, EC 1.14.13.-). Catalysed by 2-octaprenyl-6-methoxyphenol hydroxylase: CX676_06675, CX676_12515.
7. 2-Methoxy-6-all-trans-polyprenyl-1,4-benzoquinol => 5-Methoxy-2-methyl-3-(all-trans-polyprenyl)benzene-1,4-diol. S-Adenosyl-L-methionine + 2-Methoxy-6-all-trans-polyprenyl-1,4-benzoquinol <=> S-Adenosyl-L-homocysteine + 5-Methoxy-2-methyl-3-(all-trans-polyprenyl)benzene-1,4-diol (R09737, EC 2.1.1.201). Catalysed by demethylmenaquinone methyltransferase / 2-methoxy-6-polyprenyl-1,4-benzoquinol methylase: CX676_11835.
8. 5-Methoxy-2-methyl-3-(all-trans-polyprenyl)benzene-1,4-diol => 3-Demethylubiquinol. Reaction R12067. No gene is listed for this step.
9. 3-Demethylubiquinol => Ubiquinol. S-Adenosyl-L-methionine + 3-Demethylubiquinol <=> S-Adenosyl-L-homocysteine + Ubiquinol (R12657, EC 2.1.1.64). Catalysed by 2-polyprenyl-6-hydroxyphenyl methylase / 3-demethylubiquinone-9 3-methyltransferase: CX676_11430.

## Pyridoxal phosphate biosynthesis, erythrose-4P => pyridoxal-P (module M00124, partly present)
1. D-Erythrose 4-phosphate <=> 4-Phospho-D-erythronate. Reaction R01825. No gene is listed for this step.
2. 4-Phospho-D-erythronate <=> 2-Oxo-3-hydroxy-4-phosphobutanoate. Reaction R04210. No gene is listed for this step.
3. 2-Oxo-3-hydroxy-4-phosphobutanoate <=> O-Phospho-4-hydroxy-L-threonine. O-Phospho-4-hydroxy-L-threonine + 2-Oxoglutarate <=> 2-Oxo-3-hydroxy-4-phosphobutanoate + L-Glutamate (R05085, EC 2.6.1.52). Catalysed by phosphoserine aminotransferase: CX676_15025.
4. O-Phospho-4-hydroxy-L-threonine => 2-Amino-3-oxo-4-phosphonooxybutyrate. O-Phospho-4-hydroxy-L-threonine + NAD+ <=> 2-Amino-3-oxo-4-phosphonooxybutyrate + NADH + H+ (R05681, EC 1.1.1.262). Catalysed by 4-hydroxythreonine-4-phosphate dehydrogenase: CX676_01515.
5. 2-Amino-3-oxo-4-phosphonooxybutyrate => 3-Amino-2-oxopropyl phosphate. 2-Amino-3-oxo-4-phosphonooxybutyrate <=> 3-Amino-2-oxopropyl phosphate + CO2 (R07406, EC 1.1.1.262). Catalysed by 4-hydroxythreonine-4-phosphate dehydrogenase: CX676_01515.
6. 3-Amino-2-oxopropyl phosphate => Pyridoxine phosphate. 3-Amino-2-oxopropyl phosphate + 1-Deoxy-D-xylulose 5-phosphate <=> Pyridoxine phosphate + Orthophosphate + 2 H2O (R05838, EC 2.6.99.2). Catalysed by pyridoxine 5-phosphate synthase: CX676_12140.
7. Pyridoxine phosphate => Pyridoxal phosphate. Pyridoxine phosphate + Oxygen <=> Hydrogen peroxide + Pyridoxal phosphate (R00278, EC 1.4.3.5). Catalysed by pyridoxamine 5'-phosphate oxidase: pdxH (CX676_06435).

## NAD biosynthesis, tryptophan => quinolinate => NAD (module M00912, partly present)
1. L-Tryptophan => L-Formylkynurenine. L-Tryptophan + Oxygen <=> L-Formylkynurenine (R00678, EC 1.13.11.11). Catalysed by tryptophan 2,3-dioxygenase: kynA (CX676_10760).
2. L-Formylkynurenine => L-Kynurenine. Reaction R01959. No gene is listed for this step.
3. L-Kynurenine => 3-Hydroxy-L-kynurenine. Reaction R01960. No gene is listed for this step.
4. 3-Hydroxy-L-kynurenine => 3-Hydroxyanthranilate. 3-Hydroxy-L-kynurenine + H2O <=> 3-Hydroxyanthranilate + L-Alanine (R02668, EC 3.7.1.3). Catalysed by kynureninase: kynU (CX676_10800).
5. 3-Hydroxyanthranilate => 2-Amino-3-carboxymuconate semialdehyde. Reaction R02665. No gene is listed for this step.
6. 2-Amino-3-carboxymuconate semialdehyde => Quinolinate. Quinolinate + H2O <=> 2-Amino-3-carboxymuconate semialdehyde (R04293). Non-enzymatic.
7. Quinolinate => Nicotinate D-ribonucleotide. Reaction R03348 (nadC), as in step 3 of module M00115.
8. Nicotinate D-ribonucleotide => Deamino-NAD+. Reaction R03005 (CX676_03090), as in step 4 of module M00115.
9. Deamino-NAD+ => NAD+. Reaction R00189 (CX676_17770), as in step 5 of module M00115.

## Thiamine biosynthesis, prokaryotes, AIR (+ DXP/glycine) => TMP/TPP (module M00895, partly present)
1. Sulfur-carrier protein => Adenylyl-[sulfur-carrier protein]. Reaction R07459. No gene is listed for this step.
2. Adenylyl-[sulfur-carrier protein] => Thiocarboxy-[sulfur-carrier protein]. Reaction R07461. No gene is listed for this step.
3. New starting compound: Glycine => Iminoglycine. Glycine + Oxygen <=> Iminoglycine + Hydrogen peroxide (R07463, EC 1.4.3.19). Catalysed by glycine oxidase: CX676_10705, CX676_20060.
4. 1-Deoxy-D-xylulose 5-phosphate + Iminoglycine + Thiocarboxy-[sulfur-carrier protein] => 2-[(2R,5Z)-2-Carboxy-4-methylthiazol-5(2H)-ylidene]ethyl phosphate. 1-Deoxy-D-xylulose 5-phosphate + Iminoglycine + Thiocarboxy-[sulfur-carrier protein] <=> 2-[(2R,5Z)-2-Carboxy-4-methylthiazol-5(2H)-ylidene]ethyl phosphate + Sulfur-carrier protein + 2 H2O (R10247, EC 2.8.1.10). Catalysed by thiazole synthase: CX676_20050.
5. 2-[(2R,5Z)-2-Carboxy-4-methylthiazol-5(2H)-ylidene]ethyl phosphate => 2-(2-Carboxy-4-methylthiazol-5-yl)ethyl phosphate. Reaction R09977. No gene is listed for this step.
6. New starting compound: Aminoimidazole ribotide => 4-Amino-2-methyl-5-(phosphooxymethyl)pyrimidine. Aminoimidazole ribotide + S-Adenosyl-L-methionine <=> 4-Amino-2-methyl-5-(phosphooxymethyl)pyrimidine + 5'-Deoxyadenosine + L-Methionine + Formate + CO (R03472, EC 4.1.99.17). Catalysed by phosphomethylpyrimidine synthase: CX676_18725.
7. 4-Amino-2-methyl-5-(phosphooxymethyl)pyrimidine => 4-Amino-5-hydroxymethyl-2-methylpyrimidine diphosphate. ATP + 4-Amino-2-methyl-5-(phosphooxymethyl)pyrimidine <=> ADP + 4-Amino-5-hydroxymethyl-2-methylpyrimidine diphosphate (R04509, EC 2.7.4.7). Catalysed by hydroxymethylpyrimidine/phosphomethylpyrimidine kinase: thiD (CX676_20065).
8. 4-Amino-5-hydroxymethyl-2-methylpyrimidine diphosphate + 2-(2-Carboxy-4-methylthiazol-5-yl)ethyl phosphate => Thiamin monophosphate. 4-Amino-5-hydroxymethyl-2-methylpyrimidine diphosphate + 2-(2-Carboxy-4-methylthiazol-5-yl)ethyl phosphate <=> Thiamin monophosphate + Diphosphate + CO2 (R10712, EC 2.5.1.3). Catalysed by thiamine-phosphate pyrophosphorylase: CX676_04020, CX676_20045.
9. Thiamin monophosphate => Thiamin diphosphate. Reaction R00617. No gene is listed for this step.

## Pantothenate biosynthesis, valine/L-aspartate => pantothenate (module M00119, partly present)
1. L-Valine <=> 3-Methyl-2-oxobutanoic acid. L-Valine + 2-Oxoglutarate <=> 3-Methyl-2-oxobutanoic acid + L-Glutamate (R01214, EC 2.6.1.42). Catalysed by branched-chain amino acid aminotransferase: CX676_11270, CX676_12255.
2. 3-Methyl-2-oxobutanoic acid => 2-Dehydropantoate. 5,10-Methylenetetrahydrofolate + 3-Methyl-2-oxobutanoic acid + H2O <=> Tetrahydrofolate + 2-Dehydropantoate (R01226, EC 2.1.2.11). Catalysed by 3-methyl-2-oxobutanoate hydroxymethyltransferase: panB (CX676_10345).
3. 2-Dehydropantoate => (R)-Pantoate. Reaction R02472. No gene is listed for this step.
4. New starting compound: L-Aspartate => beta-Alanine. Reaction R00489. No gene is listed for this step.
5. (R)-Pantoate + beta-Alanine => Pantothenate. ATP + (R)-Pantoate + beta-Alanine <=> AMP + Diphosphate + Pantothenate (R02473, EC 6.3.2.1). Catalysed by pantoate--beta-alanine ligase: CX676_08400.

## Further reactions
* Demethylmenaquinol => Menaquinol. Demethylmenaquinol + S-Adenosyl-L-methionine <=> Menaquinol + S-Adenosyl-L-homocysteine (R09736, EC 2.1.1.163). Catalysed by demethylmenaquinone methyltransferase / 2-methoxy-6-polyprenyl-1,4-benzoquinol methylase: CX676_11835.
* Coproporphyrin III => Fe-coproporphyrin III. Fe-coproporphyrin III + 2 H+ <=> Coproporphyrin III + Fe2+ (R11329, EC 4.99.1.9). Catalysed by protoporphyrin/coproporphyrin ferrochelatase: CX676_11400.
* Glycine => 5-Aminolevulinate. Succinyl-CoA + Glycine <=> 5-Aminolevulinate + CoA + CO2 (R00830, EC 2.3.1.37). Catalysed by 5-aminolevulinate synthase: hemA (CX676_07170).
* 7,8-Dihydroneopterin => 6-(Hydroxymethyl)-7,8-dihydropterin. 7,8-Dihydroneopterin <=> Glycolaldehyde + 6-(Hydroxymethyl)-7,8-dihydropterin (R03504, EC 4.1.2.25). Catalysed by 7,8-dihydroneopterin aldolase/epimerase/oxygenase: CX676_06025.
* 6-(Hydroxymethyl)-7,8-dihydropterin => Dihydropteroate. 6-(Hydroxymethyl)-7,8-dihydropterin + 4-Aminobenzoate <=> Dihydropteroate + H2O (R03066, EC 2.5.1.15). Catalysed by dihydropteroate synthase: folP (CX676_06030).
* 6-Hydroxymethyl-7,8-dihydropterin diphosphate => Dihydropteroate. 6-Hydroxymethyl-7,8-dihydropterin diphosphate + 4-Aminobenzoate <=> Diphosphate + Dihydropteroate (R03067, EC 2.5.1.15). Catalysed by dihydropteroate synthase: folP.
* Dihydropteroate => Dihydrofolate. ATP + Dihydropteroate + L-Glutamate <=> ADP + Orthophosphate + Dihydrofolate (R02237, EC 6.3.2.12, 6.3.2.17). Catalysed by dihydrofolate synthase / folylpolyglutamate synthase: CX676_00570.
* D-Glucose 1-phosphate => UDP-glucose. UTP + D-Glucose 1-phosphate <=> Diphosphate + UDP-glucose (R00289, EC 2.7.7.9). Catalysed by UTP--glucose-1-phosphate uridylyltransferase: CX676_15210.
* UDP-glucose => UDP-glucuronate. UDP-glucose + H2O + 2 NAD+ <=> UDP-glucuronate + 2 NADH + 2 H+ (R00286, EC 1.1.1.22). Catalysed by UDPglucose 6-dehydrogenase: CX676_19590.
* Thiamin monophosphate => Thiamine. Thiamin monophosphate + H2O <=> Thiamine + Orthophosphate (R02135, EC 3.1.3.1). Catalysed by alkaline phosphatase: CX676_07080.
* Thiamine => Thiamin diphosphate. ATP + Thiamine <=> AMP + Thiamin diphosphate (R00619, EC 2.7.6.2). Catalysed by thiamine pyrophosphokinase: CX676_01985.
* 3-Aminopropanal => beta-Alanine. 3-Aminopropanal + NAD+ + H2O <=> beta-Alanine + NADH + H+ (R00904, EC 1.2.1.3). Catalysed by aldehyde dehydrogenase (NAD+): CX676_08440, CX676_11095, CX676_18165.
* 8-Amino-7-(carboxyamino)nonanoate => Dethiobiotin. 8-Amino-7-(carboxyamino)nonanoate + ATP <=> Dethiobiotin + ADP + Orthophosphate (R12934, EC 6.3.3.3). Catalysed by dethiobiotin synthetase: bioD.
* 7,8-Dihydroneopterin 3'-triphosphate => 7,8-Dihydroneopterin. 7,8-Dihydroneopterin 3'-triphosphate + 3 H2O <=> 7,8-Dihydroneopterin + 3 Orthophosphate (R04620, EC 3.1.3.1). Catalysed by alkaline phosphatase: CX676_07080.
* Chorismate => 4-Amino-4-deoxychorismate. Chorismate + L-Glutamine <=> 4-Amino-4-deoxychorismate + L-Glutamate (R01716, EC 2.6.1.85). Catalysed by para-aminobenzoate synthetase component I: pabB (CX676_07560).
* 4-Amino-4-deoxychorismate => 4-Aminobenzoate. 4-Amino-4-deoxychorismate <=> 4-Aminobenzoate + Pyruvate (R05553, EC 4.1.3.38). Catalysed by 4-amino-4-deoxychorismate lyase: CX676_07555.
* Phylloquinone => Phylloquinol. Phylloquinone + NADH + H+ <=> Phylloquinol + NAD+ (R03816, EC 1.6.5.2). Catalysed by NAD(P)H dehydrogenase (quinone): CX676_17750.
* Heme => Heme O. Heme + H2O + trans,trans-Farnesyl diphosphate <=> Heme O + Diphosphate (R07411, EC 2.5.1.141). Catalysed by heme o synthase: CX676_11210.
* Heme O => Heme A. Heme O + H2O + 2 Acceptor <=> Heme A + 2 Reduced acceptor (R07412, EC 1.17.99.9). Catalysed by heme a synthase: CX676_04035.
* GTP => 7,8-Dihydroneopterin 3'-triphosphate. GTP + H2O <=> 7,8-Dihydroneopterin 3'-triphosphate + Formate (R00424, EC 3.5.4.16). Catalysed by GTP cyclohydrolase IB: CX676_00085.
* 4-Methyl-5-(2-phosphooxyethyl)thiazole + 4-Amino-5-hydroxymethyl-2-methylpyrimidine diphosphate => Thiamin monophosphate. 4-Amino-5-hydroxymethyl-2-methylpyrimidine diphosphate + 4-Methyl-5-(2-phosphooxyethyl)thiazole <=> Diphosphate + Thiamin monophosphate (R03223, EC 2.5.1.3). Catalysed by thiamine-phosphate pyrophosphorylase: CX676_04020, CX676_20045.
* Menaquinone => Menaquinol. Menaquinone + H+ + NADH <=> Menaquinol + NAD+ (R02964, EC 1.6.5.2). Catalysed by NAD(P)H dehydrogenase (quinone): CX676_17750.
* NAD+ => NADP+. ATP + NAD+ <=> ADP + NADP+ (R00104, EC 2.7.1.23). Catalysed by NAD+ kinase: CX676_01090.
* Tetrahydrofolate <=> THF-L-glutamate. ATP + Tetrahydrofolate + L-Glutamate <=> ADP + Orthophosphate + THF-L-glutamate (R00942, EC 6.3.2.17). Catalysed by dihydrofolate synthase / folylpolyglutamate synthase: CX676_00570.
* Thiamine => 5-(2-Hydroxyethyl)-4-methylthiazole + 4-Amino-5-hydroxymethyl-2-methylpyrimidine. Thiamine + H2O <=> 4-Amino-5-hydroxymethyl-2-methylpyrimidine + 5-(2-Hydroxyethyl)-4-methylthiazole + H+ (R02133, EC 3.5.99.2). Catalysed by thiaminase (transcriptional activator TenA): CX676_20030.
* 4-Amino-5-hydroxymethyl-2-methylpyrimidine => 4-Amino-2-methyl-5-(phosphooxymethyl)pyrimidine. ATP + 4-Amino-5-hydroxymethyl-2-methylpyrimidine <=> ADP + 4-Amino-2-methyl-5-(phosphooxymethyl)pyrimidine (R03471, EC 2.7.1.49). Catalysed by hydroxymethylpyrimidine/phosphomethylpyrimidine kinase: thiD.
* Enzyme N6-(dihydrolipoyl)lysine <=> Enzyme N6-(lipoyl)lysine. Enzyme N6-(dihydrolipoyl)lysine + NAD+ <=> Enzyme N6-(lipoyl)lysine + NADH + H+ (R07618, EC 1.8.1.4). Catalysed by dihydrolipoyl dehydrogenase: lpdA (CX676_00460), lpdA (CX676_02405), lpdA (CX676_21625).
* L-Methionine => S-Adenosyl-L-methionine. Orthophosphate + Diphosphate + S-Adenosyl-L-methionine <=> ATP + L-Methionine + H2O (R00177, EC 2.5.1.6). Catalysed by S-adenosylmethionine synthetase: CX676_05775.
* Nicotinamide => Nicotinate. Nicotinamide + H2O <=> Nicotinate + Ammonia (R01268, EC 3.5.1.19). Catalysed by nicotinamidase/pyrazinamidase: CX676_15135.
* Nicotinate => Nicotinate D-ribonucleotide. Nicotinate D-ribonucleotide + Diphosphate + ADP + Orthophosphate <=> Nicotinate + 5-Phospho-alpha-D-ribose 1-diphosphate + ATP + H2O + H+ (R01724, EC 6.3.4.21). Catalysed by nicotinate phosphoribosyltransferase: pncB (CX676_15140).
* Cob(I)alamin => Cobamide coenzyme. ATP + Cob(I)alamin <=> Triphosphate + Cobamide coenzyme (R01492, EC 2.5.1.17). Catalysed by cob(I)alamin adenosyltransferase: CX676_11350; cob(I)alamin adenosyltransferase: cobO.
* 3-(4-Hydroxyphenyl)pyruvate => Homogentisate. 3-(4-Hydroxyphenyl)pyruvate + Oxygen <=> Homogentisate + CO2 (R02521, EC 1.13.11.27). Catalysed by 4-hydroxyphenylpyruvate dioxygenase: hppD (CX676_07350).
* L-Cysteine => [Enzyme]-S-sulfanylcysteine. [Enzyme]-cysteine + L-Cysteine <=> [Enzyme]-S-sulfanylcysteine + L-Alanine (R07460, EC 2.8.1.7). Catalysed by cysteine desulfurase: CX676_18775.
* Reduced FMN => Dimethylbenzimidazole. Reduced FMN + Oxygen <=> Dimethylbenzimidazole + D-Erythrose 4-phosphate + H2O (R09083, EC 1.13.11.79). Catalysed by 5,6-dimethylbenzimidazole synthase: bluB (CX676_12530).
* THF-polyglutamate <=> THF-polyglutamate. ATP + THF-polyglutamate(n) + L-Glutamate <=> ADP + Orthophosphate + THF-polyglutamate(n+1) (R04241, EC 6.3.2.17). Catalysed by dihydrofolate synthase / folylpolyglutamate synthase: CX676_00570.

## Other genes on the map
* folK (CX676_08090): 2-amino-4-hydroxy-6-hydroxymethyldihydropteridine diphosphokinase [K00950; EC 2.7.6.3]
* CX676_19925: hypothetical protein [K24843]

## Modules complete in this genome
* Adenine ribonucleotide biosynthesis, IMP => ADP,ATP (M00049)
* Pyrimidine ribonucleotide biosynthesis, UMP => UDP/UTP,CDP/CTP (M00052)
* C1-unit interconversion, prokaryotes (M00140)
* NAD biosynthesis, aspartate => quinolinate => NAD (M00115)
* Glutathione biosynthesis, glutamate => glutathione (M00118)
* Coenzyme A biosynthesis, pantothenate => CoA (M00120)
* Cobalamin biosynthesis, cobyrinate a,c-diamide => cobalamin (M00122)
* Biotin biosynthesis, pimeloyl-ACP/CoA => biotin (M00123)
* Lipoic acid biosynthesis, plants and bacteria, octanoyl-ACP => dihydrolipoyl-E2/H (M00881)
* Molybdenum cofactor biosynthesis, GTP => molybdenum cofactor (M00880)
* Cobalamin biosynthesis, aerobic, uroporphyrinogen III => precorrin 2 => cobyrinate a,c-diamide (M00925)
